Propanoate metabolism in Helicobacter pylori GAM42Ai
Subsystem of AGORA2 Helicobacter pylori GAM42Ai, a genome-scale metabolic model of Helicobacter pylori GAM42Ai, version 2.01. It holds 7 reactions and 10 genes.
Reactions are grouped by the subsystem they have in other AGORA2 strains.

reaction | equation | compartment | EC | gene rule | PMID
BFAPT: ATP:branched-chain-fatty-acid 1-phosphotransferase | ATP + proton + Isobutyrate, 2-Methylpropanoate <-> 2-Methylpropanoyl phosphate + ADP | cytoplasm | - | WP_001930190.1 | -
MMCOAH: (S)-Methylmalonyl-CoA hydrolase | Water + (S)-methylmalonyl-CoA(5-) <-> Methylmalonate + Coenzyme A + proton | cytoplasm | - | HMPREF1424_RS04545 | -
MMSAD5: 3-Oxopropanoate:NADP+ oxidoreductase (decarboxylating, CoA-acetylating) | Coenzyme A + 3-oxopropanoate + Nicotinamide adenine dinucleotide phosphate <-> proton + Malonyl-CoA + Nicotinamide adenine dinucleotide phosphate - reduced | cytoplasm | - | HMPREF1424_RS08265 or WP_001930110.1 | -
MALCOAPYRCT: Malonyl CoA pyruvate carboxytransferase | Malonyl-CoA + Pyruvate <-> Acetyl-CoA + Oxaloacetate | cytoplasm | - | WP_001930306.1 or HMPREF1424_RS05500 | -
PYRCT: S 2 Methyl 3 oxopropanoyl CoA pyruvate carboxyltransferase | (S)-methylmalonyl-CoA(5-) + Pyruvate <-> Oxaloacetate + Propanoyl-CoA | cytoplasm | - | HMPREF1424_RS05500 or WP_001930306.1 | -
PTA2: Phosphate acetyltransferase | hydrogenphosphate + Propanoyl-CoA -> Coenzyme A + Propanoyl phosphate | cytoplasm | 2.3.1.8 | HMPREF1424_RS10160 or WP_025449025.1 | -
PPAKr: Propionate kinase | ADP + Propanoyl phosphate <-> ATP + Propionate | cytoplasm | 2.7.2.1 | WP_025449026.1 or HMPREF1424_RS10165 | -